762948.4 (emmamglass/ProbioticsAndWomensHealth): Drug metabolism - cytochrome P450
Organism: Rothia dentocariosa ATCC 17931
3 reactions and 6 genes.
The model file names no subsystems; reactions are grouped by the subsystem or pathway that their identifiers have in BiGG, VMH, KEGG or MetaCyc, so a group may be only a fragment of its pathway.
Gene identifiers with a prefix, such as lfu:HR49_11570, appear to be sequence matches in KEGG and can belong to other species.

- 2-Phenyl-1,3-propanediol monocarbamate + NAD <-> 3-Carbamoyl-2-phenylpropionaldehyde + NADH + H+ in the cytosol. 2-phenyl-1,3-propanediol monocarbamate:NAD+ oxidoreductase (EC 1.1.1.1), encoded by lfu:HR49_11570 or blo:BL1090 or rdn:HMPREF0733_11029 or reh:H16_B1699 or efq:DR75_2149 or std:SPPN_10495.
- 4-Hydroxy-5-phenyltetrahydro-1,3-oxazin-2-one + NAD -> 5-Phenyl-1,3-oxazinane-2,4-dione + NADH + H+ in the cytosol. 4-hydroxy-5-phenyltetrahydro-1,3-oxazin-2-one:NAD+ oxidoreductase (EC 1.1.1.1), encoded by lfu:HR49_11570 or blo:BL1090 or rdn:HMPREF0733_11029 or reh:H16_B1699 or efq:DR75_2149 or std:SPPN_10495.
- Aldophosphamide + NADH + H+ <-> Alcophosphamide + NAD in the cytosol. alcophosphamide:NAD+ oxidoreductase (EC 1.1.1.1), encoded by lfu:HR49_11570 or blo:BL1090 or rdn:HMPREF0733_11029 or reh:H16_B1699 or efq:DR75_2149 or std:SPPN_10495.